# Cardiolipin Biosynthesis CL(15:0/i-16:0/18:0/i-24:0) (SMP0279540)

Organism: Mus musculus
Category: Metabolite Pathway / Metabolic

## Summary
Cardiolipin (CL) is an important component of the inner mitochondrial membrane where it constitutes about 20% of the total lipid composition. It is essential for the optimal function of numerous enzymes that are involved in mitochondrial energy metabolism (Wikipedia). Cardiolipin biosynthesis occurs mainly in the mitochondria, but there also exists an alternative synthesis route for CDP-diacylglycerol that takes place in the endoplasmic reticulum. This second route may supplement this pathway. All membrane-localized enzymes are coloured dark green in the image. First, dihydroxyacetone phosphate (or glycerone phosphate) from glycolysis is used by the cytosolic enzyme glycerol-3-phosphate dehydrogenase [NAD(+)] to synthesize sn-glycerol 3-phosphate. Second, the mitochondrial outer membrane enzyme glycerol-3-phosphate acyltransferase esterifies an acyl-group to the sn-1 position of sn-glycerol 3-phosphate to form 1-acyl-sn-glycerol 3-phosphate (lysophosphatidic acid or LPA). Third, the enzyme 1-acyl-sn-glycerol-3-phosphate acyltransferase converts LPA into phosphatidic acid (PA or 1,2-diacyl-sn-glycerol 3-phosphate) by esterifying an acyl-group to the sn-2 position of the glycerol backbone. PA is then transferred to the inner mitochondrial membrane to continue cardiolipin synthesis. Fourth, magnesium-dependent phosphatidate cytidylyltransferase catalyzes the conversion of PA into CDP-diacylglycerol. Fifth, CDP-diacylglycerol--glycerol-3-phosphate 3-phosphatidyltransferase synthesizes phosphatidylglycerophosphate (PGP). Sixth, phosphatidylglycerophosphatase and protein-tyrosine phosphatase dephosphorylates PGP to form phosphatidylglycerol (PG). Last, cardiolipin synthase catalyzes the synthesis of cardiolipin by transferring a phosphatidyl group from a second CDP-diacylglycerol to PG. It requires a divalent metal cation cofactor.

## References
PMID 3027100, PMID 3755721, PMID 3015943, PMID 1721057, PMID 16682971, PMID 16141072